Atrazine degradation in Rhizobium leguminosarum bv. trifolii (strain WSM1325)
Subsystem of Path2Models BMID000000141891, a genome-scale metabolic model of Rhizobium leguminosarum bv. trifolii (strain WSM1325). It holds 6 reactions and 12 genes.
The model assigns no subsystems; reactions are grouped by the KEGG pathway of their KEGG reaction, so a group may be only a fragment of its pathway. Arrows are two-way because the pipeline did not curate directions.

- 2 H(+) + urea + H2O <-> CO(2) + 2 NH4(+) in the intracellular. Urea amidohydrolase (EC 3.5.1.5), encoded by Rleg_3307 or Rleg_3310 or Rleg_3312 or MetaCyc_GHX2_3340_MONOMER or MetaCyc_GHX2_3343_MONOMER or MetaCyc_GHX2_3345_MONOMER. KEGG R00131.
- 3 H(+) + urea-1-carboxylate + H2O <-> 2 CO(2) + 2 NH4(+) in the intracellular. urea-1-carboxylate amidohydrolase (EC 3.5.1.54), encoded by Rleg_6104 or MetaCyc_GHX2_7087_MONOMER or MetaCyc_GHX2_6826_MONOMER or MetaCyc_GHX2_2005_MONOMER. KEGG R00005.
- urea-1-carboxylate + NH4(+) <-> biuret + H2O in the intracellular. biuret amidohydrolase (EC 3.5.1.84), encoded by MetaCyc_GHX2_6826_MONOMER. KEGG R05563.
- H(+) + biuret + bicarbonate <-> cyanuric acid + 2 H2O in the intracellular. Cyanuric acid amidohydrolase (EC 3.5.2.15), encoded by Rleg_6452. KEGG R05561.
- H2O + 4-amino-6-chloro-1,3,5-triazin-2-ol <-> 2 H(+) + ammelide + Cl(-) in the intracellular. 4-(ethylamino)-2-hydroxy-6-(isopropylamino)-1,3,5-triazine ethylaminohydrolase (EC 3.5.99.3), encoded by Rleg_6466. KEGG R06966.
- H(+) + 4-ethylamino-6-isopropylamino-1,3,5-triazin-2-ol + H2O <-> N-isopropylammelide + ethylamine in the intracellular. 4-(Ethylamino)-2-hydroxy-6-(isopropylamino)-1,3,5-triazine ethylaminohydrolase (EC 3.5.99.3), encoded by Rleg_6466. KEGG R05559.

Genes: Rleg_3307, Rleg_3310, Rleg_3312, MetaCyc_GHX2_3340_MONOMER, MetaCyc_GHX2_3343_MONOMER, MetaCyc_GHX2_3345_MONOMER, Rleg_6104, MetaCyc_GHX2_7087_MONOMER, MetaCyc_GHX2_6826_MONOMER, MetaCyc_GHX2_2005_MONOMER, Rleg_6466, Rleg_6452